SRR9205634.asm1 (Gibbons-Lab/2021_microbiome_course_data): Reactions with no subsystem
Organism: an organism or community that the file does not name
27 reactions and 21 genes.

1. Aryl alcohol dehydrogenase
   NADH + Phenylacetaldehyde <=> NAD+ + Phenylethyl alcohol  (cytosol)

2. Phosphoribosylaminoimidazole carboxylase
   5-amino-1-(5-phospho-D-ribosyl)imidazole + ATP + CO2 + H2O => 5-Carboxyamino-1-(5-phospho-D-ribosyl)imidazole + ADP + 2 H+ + Phosphate  (cytosol)
   Genes: k141_15_21

3. Phosphoribosylaminoimidazole carboxymutase
   5-Carboxyamino-1-(5-phospho-D-ribosyl)imidazole => 5-amino-1-(5-phospho-D-ribosyl)imidazole-4-carboxylate  (cytosol)
   Genes: k141_15_22

4. L-alanine dehydrogenase
   2 H+ + NADH + Ammonia + Pyruvate => L-Alanine + H2O + NAD+  (cytosol)
   Genes: k141_26_4

5. Biomass reaction
   0.000223 10-Formyltetrahydrofolate + 0.513689 L-Alanine + 0.000223 S-Adenosyl-L-methionine + 0.295792 L-Arginine + 0.241055 L-Asparagine + 0.241055 L-Aspartate + 54.1248 ATP + 0.005205 Calcium + 0.005205 Chloride + 0.000576 CoA + 0.0001 Co2+ + 0.133508 CTP + 0.000709 Copper + 0.09158 L-Cysteine + 0.026166 DATP + 0.027017 DCTP + 0.027017 DGTP + 0.026166 DTTP + 0.000223 FAD + 0.006715 Fe2+ + 0.007808 Iron (Fe3+) + 0.26316 L-Glutamine + 0.26316 L-Glutamate + 0.612638 Glycine + 0.215096 GTP + 48.6015 H2O + 0.094738 L-Histidine + 0.290529 L-Isoleucine + 0.195193 Potassium + 0.450531 L-Leucine + 0.343161 L-Lysine + 0.153686 L-Methionine + 0.008675 Magnesium + 0.000223 5,10-Methylenetetrahydrofolate + 0.000691 Manganese + 0.0001 Menaquinol 8 + 0.001831 NAD+ + 0.000447 NADP+ + 0.185265 L-Phenylalanine + 0.221055 L-Proline + 0.000223 Pyridoxal 5'-phosphate + 0.000223 Riboflavin C17H20N4O6 + 0.215792 L-Serine + 0.004338 Sulfate + 0.000223 5,6,7,8-Tetrahydrofolate + 0.000223 Thiamine diphosphate + 0.253687 L-Threonine + 0.056843 L-Tryptophan + 0.137896 L-Tyrosine + 0.1 Undecaprenyl-diphospho-N-acetylmuramoyl-(N-acetylglucosamine)-L-ala-D-glu-meso-2,6-diaminopimeloyl-D-ala-D-ala + 0.144104 UTP + 0.423162 L-Valine + 0.000341 Zinc => 53.95 ADP + 53.95 H+ + 53.9457 Phosphate + 0.773903 Diphosphate  (cytosol)

6. L-aspartate oxidase (deaminating; oxaloacetate)
   L-Aspartate + H2O + O2 => Hydrogen peroxide + H+ + Ammonia + Oxaloacetate  (cytosol)
   Genes: k141_32_375

7. Catalase  periplasm
   2 Hydrogen peroxide => 2 H2O + O2  (periplasm)
   Genes: k141_28_38

8. CTP synthase (NH3)
   ATP + Ammonia + UTP => ADP + CTP + H+ + Phosphate  (cytosol)
   Genes: k141_8_67

9. FGFT
   N2-Formyl-N1-(5-phospho-D-ribosyl)glycinamide + 2 H+ + 5,6,7,8-Tetrahydrofolate => N1-(5-Phospho-D-ribosyl)glycinamide + H2O + 5,10-Methenyltetrahydrofolate  (cytosol)
   Genes: k141_15_16 or k141_24_37

10. Fumarate reductase NADH
   Fumarate + H+ + NADH => NAD+ + Succinate  (cytosol)
   Genes: k141_15_105

11. Aldose 1 epimerase
   D-Galactose <=> Alpha D galactose  (cytosol)
   Genes: k141_28_56

12. Galactokinase
   Alpha D galactose + ATP => ADP + Alpha-D-Galactose 1-phosphate + H+  (cytosol)
   Genes: k141_33_6

13. Glutamine synthetase
   ATP + L-Glutamate + Ammonia => ADP + L-Glutamine + Phosphate  (cytosol)
   Genes: k141_33_110

14. Glutamyl tRNA synthetase
   ATP + L-Glutamate + TRNA (Glu) => AMP + L-Glutamyl-tRNA(Glu) + Diphosphate  (cytosol)
   Genes: k141_28_57

15. Glycine oxidoreductase (NADH)
   Glyoxylate + 2 H+ + NADH + Ammonia => Glycine + H2O + NAD+  (cytosol)
   Genes: k141_26_4

16. Histidinol dehydrogenase
   L-Histidinol + NAD+ => 2 H+ + L-Histidinal + NADH  (cytosol)
   Genes: k141_23_29

17. Histidinal dehydrogenase
   H2O + L-Histidinal + NAD+ => H+ + L-Histidine + NADH  (cytosol)
   Genes: k141_23_29

18. 2C-methyl-D-erythritol 2,4 cyclodiphosphate dehydratase (FRDX)
   2-C-methyl-D-erythritol 2,4-cyclodiphosphate + 2 Reduced ferredoxin + H+ => 2 Oxidized ferredoxin + 1-hydroxy-2-methyl-2-(E)-butenyl 4-diphosphate + H2O  (cytosol)
   Genes: k141_32_126

19. NADH peroxidase, EC 1.11.1.1
   Hydrogen peroxide + H+ + NADH => 2 H2O + NAD+  (cytosol)
   Genes: k141_32_120 and k141_32_121

20. NADH oxidase, EC 1.6.3.1, 1.6.3.3
   H+ + NADH + O2 => Hydrogen peroxide + NAD+  (cytosol)
   Genes: k141_26_20

21. PDC
   2-(alpha-Hydroxyethyl)thiamine diphosphate <=> Acetaldehyde + Thiamine diphosphate  (cytosol)

22. Pyruvate acetaldehydetransferase (decarboxylating)
   2 H+ + Pyruvate + Thiamine diphosphate => 2-(alpha-Hydroxyethyl)thiamine diphosphate + CO2  (cytosol)
   Genes: k141_12_33

23. 2-aceto-2-hydroxybutanoate synthase
   2-(alpha-Hydroxyethyl)thiamine diphosphate + 2-Oxobutanoate => (S)-2-Aceto-2-hydroxybutanoate + H+ + Thiamine diphosphate  (cytosol)
   Genes: k141_12_33

24. Acetolactate synthase
   2-(alpha-Hydroxyethyl)thiamine diphosphate + Pyruvate => (S)-2-Acetolactate + H+ + Thiamine diphosphate  (cytosol)
   Genes: k141_12_33

25. Phosphonate hydrogenase (periplasm)
   H2O + Phosphonate => Hydrogen + Phosphate  (periplasm)
   Genes: k141_57_44

26. Prenyl transferase
   Farnesyl diphosphate + 4 Isopentenyl diphosphate => All-trans-Heptaprenyl diphosphate + 4 Diphosphate  (cytosol)
   Genes: k141_46_159

27. Urease
   H2O + Urea => CO2 + 2 Ammonia  (cytosol)

Genes: k141_12_33, k141_15_21, k141_15_22, k141_26_4, k141_32_375, k141_28_38, k141_8_67, k141_15_16, k141_24_37, k141_15_105, k141_33_6, k141_28_56, k141_33_110, k141_28_57, k141_23_29, k141_32_126, k141_32_120, k141_32_121, k141_26_20, k141_57_44, k141_46_159